34062.0 (lanl/friendlyNets): Folate biosynthesis
Organism: Faucicola osloensis
16 reactions and 13 genes.
The model file names no subsystems; reactions are grouped by the subsystem or pathway that their identifiers have in BiGG, VMH, KEGG or MetaCyc, so a group may be only a fragment of its pathway.

1. 5,6,7,8-tetrahydrobiopterin:NAD+ oxidoreductase (rxn01313_c0), EC 1.5.1.34, 1.6.99.7
   Dihydrobiopterin + NADH + H+ <=> Tetrahydrobiopterin + NAD  (cytosol)
   Genes: AXE82_RS06330 [WP_062332681.1]

2. 5,6,7,8-tetrahydrobiopterin:NADP+ oxidoreductase (rxn01314_c0), EC 1.5.1.34
   NADPH + H+ + Dihydrobiopterin <=> NADP + Tetrahydrobiopterin  (cytosol)
   Genes: AXE82_RS06330 [WP_062332681.1]

3. chorismate:L-glutamine aminotransferase (rxn01257_c0), EC 2.6.1.85
   L-Glutamine + Chorismate <=> L-Glutamate + ADC  (cytosol)
   Genes: AXE82_RS00235 [WP_062330132.1] or AXE82_RS03660 [WP_115304610.1]

4. 7,8-dihydropteroate:L-glutamate ligase (ADP-forming) (rxn01603_c0), EC 6.3.2.12, 6.3.2.17
   ATP + L-Glutamate + Dihydropteroate => ADP + Phosphate + H+ + Dihydrofolate  (cytosol)
   Genes: folC [WP_082741460.1] and folC [WP_082741460.1]

5. Tetrahydrofolate:L-glutamate gamma-ligase (ADP-forming) (rxn00689_c0), EC 6.3.2.17
   ATP + L-Glutamate + Tetrahydrofolate => THF-L-glutamate + ADP + Phosphate + H+  (cytosol)
   Genes: folC [WP_082741460.1]

6. 4-amino-4-deoxychorismate pyruvate-lyase (rxn03841_c0), EC 4.1.3.38
   ADC => Pyruvate + H+ + ABEE  (cytosol)
   Genes: AXE82_RS08615 [WP_062333675.1]

7. 2-amino-4-hydroxy-6-hydroxymethyl-7,8-dihydropteridine-diphosphate:4-aminobenzoate 2-amino-4-hydroxydihydropteridine-6-methenyltransferase (rxn02201_c0), EC 2.5.1.15
   ABEE + 2-Amino-4-hydroxy-6-hydroxymethyl-7-8-dihydropteridinediphosphate => PPi + H+ + Dihydropteroate  (cytosol)
   Genes: folP [WP_062334907.1] or folK [WP_062333206.1]

8. 2-amino-4-hydroxy-6-hydroxymethyl-7,8-dihydropteridine:4-aminobenzoate 2-amino-4-hydroxydihydropteridine-6-methenyltransferase (rxn02200_c0), EC 2.5.1.15
   ABEE + 6-hydroxymethyl dihydropterin <=> H2O + Dihydropteroate  (cytosol)
   Genes: folP [WP_062334907.1] or folK [WP_062333206.1]

9. GTP 8,9-hydrolase (rxn00302_c0), EC 3.5.4.16
   H2O + GTP => Formamidopyrimidine nucleoside triphosphate  (cytosol)
   Genes: folE [WP_062334685.1]

10. formamidopyrimidine nucleoside triphosphate amidohydrolase (rxn03419_c0), EC 3.5.4.16
   Formamidopyrimidine nucleoside triphosphate + H2O <=> 2,5-Diaminopyrimidine nucleoside triphosphate + Formate + H+  (cytosol)
   Genes: folE [WP_062334685.1]

11. 2,5-Diaminopyrimidine nucleoside triphosphate mutase (rxn03421_c0), EC 3.5.4.16
   2,5-Diaminopyrimidine nucleoside triphosphate <=> 2,5-Diamino-6-(5'-triphosphoryl-3',4'-trihydroxy-2'-oxopentyl)- amino-4-oxopyrimidine  (cytosol)
   Genes: folE [WP_062334685.1]

12. 2-Amino-4-hydroxy-6-(erythro-1,2,3-trihydroxypropyl) dihydropteridine triphosphate hydrolase (rxn03174_c0), EC 3.5.4.16
   2,5-Diamino-6-(5'-triphosphoryl-3',4'-trihydroxy-2'-oxopentyl)- amino-4-oxopyrimidine => 7,8-Dihydroneopterin 3'-triphosphate + H2O  (cytosol)
   Genes: folE [WP_062334685.1] or WP_062334959.1

13. 2-Amino-4-hydroxy-6-(erythro-1,2,3-trihydroxypropyl) dihydropteridine triphosphate phosphohydrolase (alkaline optimum) (rxn03167_c0), EC 3.1.3.1
   3 H2O + 7,8-Dihydroneopterin 3'-triphosphate => 3 Phosphate + 3 H+ + Dihydroneopterin  (cytosol)
   Genes: AXE82_RS07840 [WP_227713368.1] or AXE82_RS01050 [WP_062330399.1]

14. 2-amino-4-hydroxy-6-(D-erythro-1,2,3-trihydroxypropyl)-7,8-dihydropteridine glycolaldehyde-lyase (rxn02504_c0), EC 4.1.2.25
   Dihydroneopterin <=> Glycolaldehyde + 6-hydroxymethyl dihydropterin  (cytosol)
   Genes: folB [WP_227713350.1]

15. ATP:2-amino-4-hydroxy-6-hydroxymethyl-7,8-dihydropteridine 6'-pyrophosphotransferase (rxn02503_c0), EC 2.7.6.3
   ATP + 6-hydroxymethyl dihydropterin => AMP + H+ + 2-Amino-4-hydroxy-6-hydroxymethyl-7-8-dihydropteridinediphosphate  (cytosol)
   Genes: folK [WP_062333206.1]

16. 7-aminomethyl-7-carbaguanine:NADP+ oxidoreductase (rxn07436_c0), EC 1.7.1.13
   Base Q + 2 NADP <=> 7-Cyano-7-deazaguanine + 2 NADPH + 3 H+  (cytosol)
   Genes: queF [WP_062334161.1]